One subsystem of 1089544.3 (emmamglass/ProbioticsAndWomensHealth), a genome-scale metabolic model of Amycolatopsis benzoatilytica AK 16/65: 3 reactions and 12 genes.
The model file names no subsystems; reactions are grouped by the subsystem or pathway that their identifiers have in BiGG, VMH, KEGG or MetaCyc, so a group may be only a fragment of its pathway.
Identifiers like amyc:CU254_17640 are KEGG genes, often of other species, which seem to stand in for this genome's matching genes.

1. 1-Hydroxy-2-Naphthoate,Nadh:Oxygen Oxidoreductase (2-Hydroxylating, Decarboxylating), EC 1.14.13.1, 1.14.13.135
   1-Hydroxy-2-naphthoate + NADH + O2 + 2 H+ → 1,2-Naphthalenediol + H2O + NAD + CO2  (cytosol)
   Genes: amyc:CU254_17640 or rmuc:FOB66_20025 or pig:EGT29_28015 or amyc:CU254_15715 or amyc:CU254_12260 or ypac:CEW88_09210 or amyc:CU254_26845 or cup:BKK80_09605 or rot:FIV09_05150

2. Phthalate,NADH:oxygen oxidoreductase (4,5-hydroxylating), EC 1.14.12.7
   Phthalate + NADH + O2 + H+ → Phthalate-4,5-cis-dihydrodiol + NAD  (cytosol)
   Genes: bfz:BAU07_15855 or masw:AM586_27670

3. R09227, EC 1.14.12.-
   NADH + O2 + H+ + Phthalate → Phthalate 3,4-cis-dihydrodiol + NAD  (cytosol)
   Genes: mgi:Mflv_0591

Subsystem: Polycyclic aromatic hydrocarbon degradation